NparisiiERTm3 (maureencarey/paradigm): Glycerolipid metabolism
Organism: an organism or community that the file does not name
95 reactions and 7 genes.
The model file names no subsystems; reactions are grouped by the subsystem or pathway that their identifiers have in BiGG, VMH, KEGG or MetaCyc, so a group may be only a fragment of its pathway.

1. Glycerol dehydrogenase  NADP dependent, EC 1.1.1.156
   Glycerol + Nicotinamide adenine dinucleotide phosphate -> Dihydroxyacetone + H+ + Nicotinamide adenine dinucleotide phosphate - reduced  (cytoplasm)
   Genes: NEQG_02593-t26_1-p1

2. Delta5 desaturase (18:1(9Z)/18:3(5Z,9Z,12Z)) (DGTS)
   Diacylglyceryl-N,N,N-trimethylhomoserine (18:1(9Z)/18:2(9Z,12Z)) + 2 Nicotinamide adenine dinucleotide - reduced + O2 -> Diacylglyceryl-N,N,N-trimethylhomoserine (18:1(9Z)/18:3(5Z,9Z,12Z)) + 2 H2O + 2 Nicotinamide adenine dinucleotide  (cytoplasm)
   Genes: NEQG_00397-t26_1-p1

3. Long-chain acyl-CoA synthetase (18:1(11Z))
   ATP + Coenzyme A + Octadecenoate (n-C18:1) -> AMP + (11Z)-octadecenoyl-coa + Diphosphate  (cytoplasm)
   Genes: NEQG_01943-t26_1-p1

4. 1-octadec-11-enoyl-sn-glycerol 3-phosphate O-acyltransferase ((11Z)-C18:1) (CoA substrate)
   1-octadec-11-enoyl-sn-glycerol 3-phosphate + (11Z)-octadecenoyl-coa -> Coenzyme A + 1-(11Z)-octadecenoyl,2-(11Z)-octadecenoyl-sn-glycerol 3-phosphate  (cytoplasm)
   Genes: NEQG_00363-t26_1-p1

5. Phospholipid: diacylglycerol acyltransferase (18:1(11Z))
   1,2-Diacyl-sn-glycerol (1,2-di-(9Z)-octadecenoyl, 18:1(9Z)/18:1(9Z)) + 1-(11Z)-octadecenoyl,2-(11Z)-octadecenoyl-sn-glycerol 3-phosphate -> 1-octadec-11-enoyl-sn-glycerol 3-phosphate + Triacylglycerol (18:1(9Z)/18:1(9Z)/18:1(11Z))  (cytoplasm)
   Genes: NEQG_00900-t26_1-p1

6. 1-octadec-11-enoyl-sn-glycerol 3-phosphate O-acyltransferase (n-C16:0) (CoA substrate)
   1-octadec-11-enoyl-sn-glycerol 3-phosphate + Palmitoyl-CoA (n-C16:0CoA) -> Coenzyme A + 1-(11Z)-octadecenoyl,2-hexadecanoyl-sn-glycerol 3-phosphate  (cytoplasm)
   Genes: NEQG_00363-t26_1-p1

7. Phospholipid: diacylglycerol acyltransferase (16:0)
   1,2-Diacyl-sn-glycerol (1-hexadecanoyl,2-(9Z)-octadecenoyl, 16:0/18:1(9Z)) + 1-(11Z)-octadecenoyl,2-hexadecanoyl-sn-glycerol 3-phosphate -> 1-octadec-11-enoyl-sn-glycerol 3-phosphate + Triacylglycerol (16:0/18:1(9Z)/16:0)  (cytoplasm)
   Genes: NEQG_00900-t26_1-p1

8. 1-octadec-11-enoyl-sn-glycerol 3-phosphate O-acyltransferase ((9Z)-C18:1) (CoA substrate)
   1-octadec-11-enoyl-sn-glycerol 3-phosphate + (9Z)-octadecenoyl-coa -> Coenzyme A + 1-(11Z)-octadecenoyl,2-(9Z)-octadecenoyl-sn-glycerol 3-phosphate  (cytoplasm)
   Genes: NEQG_00363-t26_1-p1

9. Phospholipid: diacylglycerol acyltransferase (18:1(9Z))
   1,2-Diacyl-sn-glycerol (1-hexadecanoyl,2-(9Z)-octadecenoyl, 16:0/18:1(9Z)) + 1-(11Z)-octadecenoyl,2-(9Z)-octadecenoyl-sn-glycerol 3-phosphate -> 1-octadec-11-enoyl-sn-glycerol 3-phosphate + Triacylglycerol (16:0/18:1(9Z)/18:1(9Z))  (cytoplasm)
   Genes: NEQG_00900-t26_1-p1

10. 1-octadec-11-enoyl-sn-glycerol 3-phosphate O-acyltransferase ((9Z)-C18:1) (ACP substrate)
   1-octadec-11-enoyl-sn-glycerol 3-phosphate + Cis-octadec-9-enoyl-[acyl-carrier protein] ((9Z)-n-C18:1) -> Acyl carrier protein + 1-(11Z)-octadecenoyl,2-(9Z)-octadecenoyl-sn-glycerol 3-phosphate  (cytoplasm)
   Genes: NEQG_00363-t26_1-p1

11. Phospholipid: diacylglycerol acyltransferase (18:1(9Z))
   1,2-Diacyl-sn-glycerol (1-octadecanoyl,2-(9Z)-octadecenoyl, 18:0/18:1(9Z)) + 1-(11Z)-octadecenoyl,2-(9Z)-octadecenoyl-sn-glycerol 3-phosphate -> 1-octadec-11-enoyl-sn-glycerol 3-phosphate + Triacylglycerol (18:0/18:1(9Z)/18:1(9Z))  (cytoplasm)
   Genes: NEQG_00900-t26_1-p1

12. 1-octadec-11-enoyl-sn-glycerol 3-phosphate O-acyltransferase (n-C16:0) (ACP substrate)
   1-octadec-11-enoyl-sn-glycerol 3-phosphate + Palmitoyl-ACP (n-C16:0ACP) -> Acyl carrier protein + 1-(11Z)-octadecenoyl,2-hexadecanoyl-sn-glycerol 3-phosphate  (cytoplasm)
   Genes: NEQG_00363-t26_1-p1

13. Phospholipid: diacylglycerol acyltransferase (16:0)
   1,2-Diacyl-sn-glycerol (1-(11Z)-octadecenoyl,2-(9Z)-octadecenoyl, 18:1(11Z)/18:1(9Z)) + 1-(11Z)-octadecenoyl,2-hexadecanoyl-sn-glycerol 3-phosphate -> 1-octadec-11-enoyl-sn-glycerol 3-phosphate + Triacylglycerol (18:1(11Z)/18:1(9Z)/16:0)  (cytoplasm)
   Genes: NEQG_00900-t26_1-p1

14. Phospholipid: diacylglycerol acyltransferase (16:0)
   1,2-Diacyl-sn-glycerol (1-(9Z)-octadecenoyl,2-(11Z)-octadecenoyl, 18:1(9Z)/18:1(11Z)) + 1-(11Z)-octadecenoyl,2-hexadecanoyl-sn-glycerol 3-phosphate -> 1-octadec-11-enoyl-sn-glycerol 3-phosphate + Triacylglycerol (18:1(9Z)/18:1(11Z)/16:0)  (cytoplasm)
   Genes: NEQG_00900-t26_1-p1

15. Phospholipid: diacylglycerol acyltransferase (16:0)
   1,2-Diacyl-sn-glycerol (1-hexadecanoyl,2-(11Z)-octadecenoyl, 16:0/18:1(11Z)) + 1-(11Z)-octadecenoyl,2-hexadecanoyl-sn-glycerol 3-phosphate -> 1-octadec-11-enoyl-sn-glycerol 3-phosphate + Triacylglycerol (16:0/18:1(11Z)/16:0)  (cytoplasm)
   Genes: NEQG_00900-t26_1-p1

16. Phospholipid: diacylglycerol acyltransferase (16:0)
   1,2-Diacyl-sn-glycerol (1,2-di-(11Z)-octadecenoyl, 18:1(11Z)/18:1(11Z)) + 1-(11Z)-octadecenoyl,2-hexadecanoyl-sn-glycerol 3-phosphate -> 1-octadec-11-enoyl-sn-glycerol 3-phosphate + Triacylglycerol (18:1(11Z)/18:1(11Z)/16:0)  (cytoplasm)
   Genes: NEQG_00900-t26_1-p1

17. Phospholipid: diacylglycerol acyltransferase (16:0)
   1,2-Diacyl-sn-glycerol (1,2-di-(9Z)-octadecenoyl, 18:1(9Z)/18:1(9Z)) + 1-(11Z)-octadecenoyl,2-hexadecanoyl-sn-glycerol 3-phosphate -> 1-octadec-11-enoyl-sn-glycerol 3-phosphate + Triacylglycerol (18:1(9Z)/18:1(9Z)/16:0)  (cytoplasm)
   Genes: NEQG_00900-t26_1-p1

18. Phospholipid: diacylglycerol acyltransferase (16:0)
   1,2-Diacyl-sn-glycerol (1-octadecanoyl,2-(9Z)-octadecenoyl, 18:0/18:1(9Z)) + 1-(11Z)-octadecenoyl,2-hexadecanoyl-sn-glycerol 3-phosphate -> 1-octadec-11-enoyl-sn-glycerol 3-phosphate + Triacylglycerol (18:0/18:1(9Z)/16:0)  (cytoplasm)
   Genes: NEQG_00900-t26_1-p1

19. Phospholipid: diacylglycerol acyltransferase (18:1(9Z))
   1,2-Diacyl-sn-glycerol (1-(11Z)-octadecenoyl,2-(9Z)-octadecenoyl, 18:1(11Z)/18:1(9Z)) + 1-(11Z)-octadecenoyl,2-(9Z)-octadecenoyl-sn-glycerol 3-phosphate -> 1-octadec-11-enoyl-sn-glycerol 3-phosphate + Triacylglycerol (18:1(11Z)/18:1(9Z)/18:1(9Z))  (cytoplasm)
   Genes: NEQG_00900-t26_1-p1

20. Phospholipid: diacylglycerol acyltransferase (18:1(9Z))
   1,2-Diacyl-sn-glycerol (1,2-di-(9Z)-octadecenoyl, 18:1(9Z)/18:1(9Z)) + 1-(11Z)-octadecenoyl,2-(9Z)-octadecenoyl-sn-glycerol 3-phosphate -> 1-octadec-11-enoyl-sn-glycerol 3-phosphate + Triacylglycerol (18:1(9Z)/18:1(9Z)/18:1(9Z))  (cytoplasm)
   Genes: NEQG_00900-t26_1-p1

21. Phospholipid: diacylglycerol acyltransferase (18:1(9Z))
   1,2-Diacyl-sn-glycerol (1-hexadecanoyl,2-(11Z)-octadecenoyl, 16:0/18:1(11Z)) + 1-(11Z)-octadecenoyl,2-(9Z)-octadecenoyl-sn-glycerol 3-phosphate -> 1-octadec-11-enoyl-sn-glycerol 3-phosphate + Triacylglycerol (16:0/18:1(11Z)/18:1(9Z))  (cytoplasm)
   Genes: NEQG_00900-t26_1-p1

22. Phospholipid: diacylglycerol acyltransferase (18:1(9Z))
   1,2-Diacyl-sn-glycerol (1,2-di-(11Z)-octadecenoyl, 18:1(11Z)/18:1(11Z)) + 1-(11Z)-octadecenoyl,2-(9Z)-octadecenoyl-sn-glycerol 3-phosphate -> 1-octadec-11-enoyl-sn-glycerol 3-phosphate + Triacylglycerol (18:1(11Z)/18:1(11Z)/18:1(9Z))  (cytoplasm)
   Genes: NEQG_00900-t26_1-p1

23. Phospholipid: diacylglycerol acyltransferase (18:1(9Z))
   1,2-Diacyl-sn-glycerol (1-(9Z)-octadecenoyl,2-(11Z)-octadecenoyl, 18:1(9Z)/18:1(11Z)) + 1-(11Z)-octadecenoyl,2-(9Z)-octadecenoyl-sn-glycerol 3-phosphate -> 1-octadec-11-enoyl-sn-glycerol 3-phosphate + Triacylglycerol (18:1(9Z)/18:1(11Z)/18:1(9Z))  (cytoplasm)
   Genes: NEQG_00900-t26_1-p1

24. Phospholipid: diacylglycerol acyltransferase (18:1(11Z))
   1,2-Diacyl-sn-glycerol (1-hexadecanoyl,2-(9Z)-octadecenoyl, 16:0/18:1(9Z)) + 1-(11Z)-octadecenoyl,2-(11Z)-octadecenoyl-sn-glycerol 3-phosphate -> 1-octadec-11-enoyl-sn-glycerol 3-phosphate + Triacylglycerol (16:0/18:1(9Z)/18:1(11Z))  (cytoplasm)
   Genes: NEQG_00900-t26_1-p1

25. Phospholipid: diacylglycerol acyltransferase (18:1(11Z))
   1,2-Diacyl-sn-glycerol (1,2-di-(11Z)-octadecenoyl, 18:1(11Z)/18:1(11Z)) + 1-(11Z)-octadecenoyl,2-(11Z)-octadecenoyl-sn-glycerol 3-phosphate -> 1-octadec-11-enoyl-sn-glycerol 3-phosphate + Triacylglycerol (18:1(11Z)/18:1(11Z)/18:1(11Z))  (cytoplasm)
   Genes: NEQG_00900-t26_1-p1

26. Phospholipid: diacylglycerol acyltransferase (18:1(11Z))
   1,2-Diacyl-sn-glycerol (1-hexadecanoyl,2-(11Z)-octadecenoyl, 16:0/18:1(11Z)) + 1-(11Z)-octadecenoyl,2-(11Z)-octadecenoyl-sn-glycerol 3-phosphate -> 1-octadec-11-enoyl-sn-glycerol 3-phosphate + Triacylglycerol (16:0/18:1(11Z)/18:1(11Z))  (cytoplasm)
   Genes: NEQG_00900-t26_1-p1

27. Phospholipid: diacylglycerol acyltransferase (18:1(11Z))
   1,2-Diacyl-sn-glycerol (1-(11Z)-octadecenoyl,2-(9Z)-octadecenoyl, 18:1(11Z)/18:1(9Z)) + 1-(11Z)-octadecenoyl,2-(11Z)-octadecenoyl-sn-glycerol 3-phosphate -> 1-octadec-11-enoyl-sn-glycerol 3-phosphate + Triacylglycerol (18:1(11Z)/18:1(9Z)/18:1(11Z))  (cytoplasm)
   Genes: NEQG_00900-t26_1-p1

28. Phospholipid: diacylglycerol acyltransferase (18:1(11Z))
   1,2-Diacyl-sn-glycerol (1-octadecanoyl,2-(9Z)-octadecenoyl, 18:0/18:1(9Z)) + 1-(11Z)-octadecenoyl,2-(11Z)-octadecenoyl-sn-glycerol 3-phosphate -> 1-octadec-11-enoyl-sn-glycerol 3-phosphate + Triacylglycerol (18:0/18:1(9Z)/18:1(11Z))  (cytoplasm)
   Genes: NEQG_00900-t26_1-p1

29. Phospholipid: diacylglycerol acyltransferase (18:1(11Z))
   1,2-Diacyl-sn-glycerol (1-(9Z)-octadecenoyl,2-(11Z)-octadecenoyl, 18:1(9Z)/18:1(11Z)) + 1-(11Z)-octadecenoyl,2-(11Z)-octadecenoyl-sn-glycerol 3-phosphate -> 1-octadec-11-enoyl-sn-glycerol 3-phosphate + Triacylglycerol (18:1(9Z)/18:1(11Z)/18:1(11Z))  (cytoplasm)
   Genes: NEQG_00900-t26_1-p1

30. 1-octadec-9-enoyl-sn-glycerol 3-phosphateO-acyltransferase ((11Z)-C18:1) (CoA substrate)
   1-octadec-9-enoyl-sn-glycerol 3-phosphate + (11Z)-octadecenoyl-coa -> Coenzyme A + 1-(9Z)-octadecenoyl,2-(11Z)-octadecenoyl-sn-glycerol 3-phosphate  (cytoplasm)
   Genes: NEQG_00363-t26_1-p1

31. Phospholipid: diacylglycerol acyltransferase (18:1(11Z))
   1,2-Diacyl-sn-glycerol (1,2-di-(9Z)-octadecenoyl, 18:1(9Z)/18:1(9Z)) + 1-(9Z)-octadecenoyl,2-(11Z)-octadecenoyl-sn-glycerol 3-phosphate -> 1-octadec-9-enoyl-sn-glycerol 3-phosphate + Triacylglycerol (18:1(9Z)/18:1(9Z)/18:1(11Z))  (cytoplasm)
   Genes: NEQG_00900-t26_1-p1

32. 1-octadec-9-enoyl-sn-glycerol 3-phosphateO-acyltransferase (n-C16:0) (CoA substrate)
   1-octadec-9-enoyl-sn-glycerol 3-phosphate + Palmitoyl-CoA (n-C16:0CoA) -> Coenzyme A + 1-(9Z)-octadecenoyl,2-hexadecanoyl-sn-glycerol 3-phosphate  (cytoplasm)
   Genes: NEQG_00363-t26_1-p1

33. Phospholipid: diacylglycerol acyltransferase (16:0)
   1,2-Diacyl-sn-glycerol (1-(11Z)-octadecenoyl,2-(9Z)-octadecenoyl, 18:1(11Z)/18:1(9Z)) + 1-(9Z)-octadecenoyl,2-hexadecanoyl-sn-glycerol 3-phosphate -> 1-octadec-9-enoyl-sn-glycerol 3-phosphate + Triacylglycerol (18:1(11Z)/18:1(9Z)/16:0)  (cytoplasm)
   Genes: NEQG_00900-t26_1-p1

34. 1-octadec-9-enoyl-sn-glycerol 3-phosphateO-acyltransferase ((9Z)-C18:1) (CoA substrate)
   1-octadec-9-enoyl-sn-glycerol 3-phosphate + (9Z)-octadecenoyl-coa -> Coenzyme A + 1,2-di-(9Z)-octadecenoyl-sn-glycerol 3-phosphate  (cytoplasm)
   Genes: NEQG_00363-t26_1-p1

35. Phospholipid: diacylglycerol acyltransferase (18:1(9Z))
   1,2-Diacyl-sn-glycerol (1-hexadecanoyl,2-(11Z)-octadecenoyl, 16:0/18:1(11Z)) + 1,2-di-(9Z)-octadecenoyl-sn-glycerol 3-phosphate -> 1-octadec-9-enoyl-sn-glycerol 3-phosphate + Triacylglycerol (16:0/18:1(11Z)/18:1(9Z))  (cytoplasm)
   Genes: NEQG_00900-t26_1-p1

36. 1-octadec-9-enoyl-sn-glycerol 3-phosphateO-acyltransferase ((11Z)-C18:1) (ACP substrate)
   1-octadec-9-enoyl-sn-glycerol 3-phosphate + Cis-octadec-11-enoyl-[acyl-carrier protein] (n-C18:1) -> Acyl carrier protein + 1-(9Z)-octadecenoyl,2-(11Z)-octadecenoyl-sn-glycerol 3-phosphate  (cytoplasm)
   Genes: NEQG_00363-t26_1-p1

37. Phospholipid: diacylglycerol acyltransferase (18:1(11Z))
   1,2-Diacyl-sn-glycerol (1-hexadecanoyl,2-(9Z)-octadecenoyl, 16:0/18:1(9Z)) + 1-(9Z)-octadecenoyl,2-(11Z)-octadecenoyl-sn-glycerol 3-phosphate -> 1-octadec-9-enoyl-sn-glycerol 3-phosphate + Triacylglycerol (16:0/18:1(9Z)/18:1(11Z))  (cytoplasm)
   Genes: NEQG_00900-t26_1-p1

38. 1-octadec-9-enoyl-sn-glycerol 3-phosphateO-acyltransferase ((9Z)-C18:1) (ACP substrate)
   1-octadec-9-enoyl-sn-glycerol 3-phosphate + Cis-octadec-9-enoyl-[acyl-carrier protein] ((9Z)-n-C18:1) -> Acyl carrier protein + 1,2-di-(9Z)-octadecenoyl-sn-glycerol 3-phosphate  (cytoplasm)
   Genes: NEQG_00363-t26_1-p1

39. Phospholipid: diacylglycerol acyltransferase (18:1(9Z))
   1,2-Diacyl-sn-glycerol (1-hexadecanoyl,2-(9Z)-octadecenoyl, 16:0/18:1(9Z)) + 1,2-di-(9Z)-octadecenoyl-sn-glycerol 3-phosphate -> 1-octadec-9-enoyl-sn-glycerol 3-phosphate + Triacylglycerol (16:0/18:1(9Z)/18:1(9Z))  (cytoplasm)
   Genes: NEQG_00900-t26_1-p1

40. Phospholipid: diacylglycerol acyltransferase (18:1(9Z))
   1,2-Diacyl-sn-glycerol (1-(9Z)-octadecenoyl,2-(11Z)-octadecenoyl, 18:1(9Z)/18:1(11Z)) + 1,2-di-(9Z)-octadecenoyl-sn-glycerol 3-phosphate -> 1-octadec-9-enoyl-sn-glycerol 3-phosphate + Triacylglycerol (18:1(9Z)/18:1(11Z)/18:1(9Z))  (cytoplasm)
   Genes: NEQG_00900-t26_1-p1

41. Phospholipid: diacylglycerol acyltransferase (18:1(9Z))
   1,2-Diacyl-sn-glycerol (1,2-di-(11Z)-octadecenoyl, 18:1(11Z)/18:1(11Z)) + 1,2-di-(9Z)-octadecenoyl-sn-glycerol 3-phosphate -> 1-octadec-9-enoyl-sn-glycerol 3-phosphate + Triacylglycerol (18:1(11Z)/18:1(11Z)/18:1(9Z))  (cytoplasm)
   Genes: NEQG_00900-t26_1-p1

42. Phospholipid: diacylglycerol acyltransferase (18:1(9Z))
   1,2-Diacyl-sn-glycerol (1-(11Z)-octadecenoyl,2-(9Z)-octadecenoyl, 18:1(11Z)/18:1(9Z)) + 1,2-di-(9Z)-octadecenoyl-sn-glycerol 3-phosphate -> 1-octadec-9-enoyl-sn-glycerol 3-phosphate + Triacylglycerol (18:1(11Z)/18:1(9Z)/18:1(9Z))  (cytoplasm)
   Genes: NEQG_00900-t26_1-p1

43. Phospholipid: diacylglycerol acyltransferase (18:1(9Z))
   1,2-Diacyl-sn-glycerol (1,2-di-(9Z)-octadecenoyl, 18:1(9Z)/18:1(9Z)) + 1,2-di-(9Z)-octadecenoyl-sn-glycerol 3-phosphate -> 1-octadec-9-enoyl-sn-glycerol 3-phosphate + Triacylglycerol (18:1(9Z)/18:1(9Z)/18:1(9Z))  (cytoplasm)
   Genes: NEQG_00900-t26_1-p1

44. Phospholipid: diacylglycerol acyltransferase (18:1(9Z))
   1,2-Diacyl-sn-glycerol (1-octadecanoyl,2-(9Z)-octadecenoyl, 18:0/18:1(9Z)) + 1,2-di-(9Z)-octadecenoyl-sn-glycerol 3-phosphate -> 1-octadec-9-enoyl-sn-glycerol 3-phosphate + Triacylglycerol (18:0/18:1(9Z)/18:1(9Z))  (cytoplasm)
   Genes: NEQG_00900-t26_1-p1

45. Phospholipid: diacylglycerol acyltransferase (18:1(11Z))
   1,2-Diacyl-sn-glycerol (1-(11Z)-octadecenoyl,2-(9Z)-octadecenoyl, 18:1(11Z)/18:1(9Z)) + 1-(9Z)-octadecenoyl,2-(11Z)-octadecenoyl-sn-glycerol 3-phosphate -> 1-octadec-9-enoyl-sn-glycerol 3-phosphate + Triacylglycerol (18:1(11Z)/18:1(9Z)/18:1(11Z))  (cytoplasm)
   Genes: NEQG_00900-t26_1-p1

46. Phospholipid: diacylglycerol acyltransferase (18:1(11Z))
   1,2-Diacyl-sn-glycerol (1-(9Z)-octadecenoyl,2-(11Z)-octadecenoyl, 18:1(9Z)/18:1(11Z)) + 1-(9Z)-octadecenoyl,2-(11Z)-octadecenoyl-sn-glycerol 3-phosphate -> 1-octadec-9-enoyl-sn-glycerol 3-phosphate + Triacylglycerol (18:1(9Z)/18:1(11Z)/18:1(11Z))  (cytoplasm)
   Genes: NEQG_00900-t26_1-p1

47. Phospholipid: diacylglycerol acyltransferase (18:1(11Z))
   1,2-Diacyl-sn-glycerol (1-hexadecanoyl,2-(11Z)-octadecenoyl, 16:0/18:1(11Z)) + 1-(9Z)-octadecenoyl,2-(11Z)-octadecenoyl-sn-glycerol 3-phosphate -> 1-octadec-9-enoyl-sn-glycerol 3-phosphate + Triacylglycerol (16:0/18:1(11Z)/18:1(11Z))  (cytoplasm)
   Genes: NEQG_00900-t26_1-p1

48. Phospholipid: diacylglycerol acyltransferase (18:1(11Z))
   1,2-Diacyl-sn-glycerol (1-octadecanoyl,2-(9Z)-octadecenoyl, 18:0/18:1(9Z)) + 1-(9Z)-octadecenoyl,2-(11Z)-octadecenoyl-sn-glycerol 3-phosphate -> 1-octadec-9-enoyl-sn-glycerol 3-phosphate + Triacylglycerol (18:0/18:1(9Z)/18:1(11Z))  (cytoplasm)
   Genes: NEQG_00900-t26_1-p1

49. Phospholipid: diacylglycerol acyltransferase (18:1(11Z))
   1,2-Diacyl-sn-glycerol (1,2-di-(11Z)-octadecenoyl, 18:1(11Z)/18:1(11Z)) + 1-(9Z)-octadecenoyl,2-(11Z)-octadecenoyl-sn-glycerol 3-phosphate -> 1-octadec-9-enoyl-sn-glycerol 3-phosphate + Triacylglycerol (18:1(11Z)/18:1(11Z)/18:1(11Z))  (cytoplasm)
   Genes: NEQG_00900-t26_1-p1

50. Phospholipid: diacylglycerol acyltransferase (16:0)
   1,2-Diacyl-sn-glycerol (1-hexadecanoyl,2-(11Z)-octadecenoyl, 16:0/18:1(11Z)) + 1-(9Z)-octadecenoyl,2-hexadecanoyl-sn-glycerol 3-phosphate -> 1-octadec-9-enoyl-sn-glycerol 3-phosphate + Triacylglycerol (16:0/18:1(11Z)/16:0)  (cytoplasm)
   Genes: NEQG_00900-t26_1-p1

51. Phospholipid: diacylglycerol acyltransferase (16:0)
   1,2-Diacyl-sn-glycerol (1-(9Z)-octadecenoyl,2-(11Z)-octadecenoyl, 18:1(9Z)/18:1(11Z)) + 1-(9Z)-octadecenoyl,2-hexadecanoyl-sn-glycerol 3-phosphate -> 1-octadec-9-enoyl-sn-glycerol 3-phosphate + Triacylglycerol (18:1(9Z)/18:1(11Z)/16:0)  (cytoplasm)
   Genes: NEQG_00900-t26_1-p1

52. Phospholipid: diacylglycerol acyltransferase (16:0)
   1,2-Diacyl-sn-glycerol (1-hexadecanoyl,2-(9Z)-octadecenoyl, 16:0/18:1(9Z)) + 1-(9Z)-octadecenoyl,2-hexadecanoyl-sn-glycerol 3-phosphate -> 1-octadec-9-enoyl-sn-glycerol 3-phosphate + Triacylglycerol (16:0/18:1(9Z)/16:0)  (cytoplasm)
   Genes: NEQG_00900-t26_1-p1

53. Phospholipid: diacylglycerol acyltransferase (16:0)
   1,2-Diacyl-sn-glycerol (1-octadecanoyl,2-(9Z)-octadecenoyl, 18:0/18:1(9Z)) + 1-(9Z)-octadecenoyl,2-hexadecanoyl-sn-glycerol 3-phosphate -> 1-octadec-9-enoyl-sn-glycerol 3-phosphate + Triacylglycerol (18:0/18:1(9Z)/16:0)  (cytoplasm)
   Genes: NEQG_00900-t26_1-p1

54. Phospholipid: diacylglycerol acyltransferase (16:0)
   1,2-Diacyl-sn-glycerol (1,2-di-(11Z)-octadecenoyl, 18:1(11Z)/18:1(11Z)) + 1-(9Z)-octadecenoyl,2-hexadecanoyl-sn-glycerol 3-phosphate -> 1-octadec-9-enoyl-sn-glycerol 3-phosphate + Triacylglycerol (18:1(11Z)/18:1(11Z)/16:0)  (cytoplasm)
   Genes: NEQG_00900-t26_1-p1

55. Phospholipid: diacylglycerol acyltransferase (16:0)
   1,2-Diacyl-sn-glycerol (1,2-di-(9Z)-octadecenoyl, 18:1(9Z)/18:1(9Z)) + 1-(9Z)-octadecenoyl,2-hexadecanoyl-sn-glycerol 3-phosphate -> 1-octadec-9-enoyl-sn-glycerol 3-phosphate + Triacylglycerol (18:1(9Z)/18:1(9Z)/16:0)  (cytoplasm)
   Genes: NEQG_00900-t26_1-p1

56. Glycerol-3-phosphate: acyl-coa acyltransferase (18:1(11Z))
   Glycerol 3-phosphate + (11Z)-octadecenoyl-coa -> 1-octadec-11-enoyl-sn-glycerol 3-phosphate + Coenzyme A  (cytoplasm)
   Genes: NEQG_00616-t26_1-p1

57. 1-hexadecanoyl-sn-glycerol 3-phosphate O-acyltransferase ((11Z)-C18:1) (CoA substrate)
   1-hexadecanoyl-sn-glycerol 3-phosphate + (11Z)-octadecenoyl-coa -> Coenzyme A + 1-hexadecanoyl,2-(11Z)-octadecenoyl-sn-glycerol 3-phosphate  (cytoplasm)
   Genes: NEQG_00363-t26_1-p1

58. Phospholipid: diacylglycerol acyltransferase (18:1(11Z))
   1,2-Diacyl-sn-glycerol (1-hexadecanoyl,2-(9Z)-octadecenoyl, 16:0/18:1(9Z)) + 1-hexadecanoyl,2-(11Z)-octadecenoyl-sn-glycerol 3-phosphate -> 1-hexadecanoyl-sn-glycerol 3-phosphate + Triacylglycerol (16:0/18:1(9Z)/18:1(11Z))  (cytoplasm)
   Genes: NEQG_00900-t26_1-p1

59. 1-hexadecanoyl-sn-glycerol 3-phosphate O-acyltransferase ((9Z)-C18:1) (CoA substrate)
   1-hexadecanoyl-sn-glycerol 3-phosphate + (9Z)-octadecenoyl-coa -> Coenzyme A + 1-hexadecanoyl,2-(9Z)-octadecenoyl-sn-glycerol 3-phosphate  (cytoplasm)
   Genes: NEQG_00363-t26_1-p1

60. Phospholipid: diacylglycerol acyltransferase (18:1(9Z))
   1,2-Diacyl-sn-glycerol (1-(9Z)-octadecenoyl,2-(11Z)-octadecenoyl, 18:1(9Z)/18:1(11Z)) + 1-hexadecanoyl,2-(9Z)-octadecenoyl-sn-glycerol 3-phosphate -> 1-hexadecanoyl-sn-glycerol 3-phosphate + Triacylglycerol (18:1(9Z)/18:1(11Z)/18:1(9Z))  (cytoplasm)
   Genes: NEQG_00900-t26_1-p1

61. 1-hexadecanoyl-sn-glycerol 3-phosphate O-acyltransferase ((9Z)-C18:1) (ACP substrate)
   1-hexadecanoyl-sn-glycerol 3-phosphate + Cis-octadec-9-enoyl-[acyl-carrier protein] ((9Z)-n-C18:1) -> Acyl carrier protein + 1-hexadecanoyl,2-(9Z)-octadecenoyl-sn-glycerol 3-phosphate  (cytoplasm)
   Genes: NEQG_00363-t26_1-p1

62. Phospholipid: diacylglycerol acyltransferase (18:1(9Z))
   1,2-Diacyl-sn-glycerol (1-(11Z)-octadecenoyl,2-(9Z)-octadecenoyl, 18:1(11Z)/18:1(9Z)) + 1-hexadecanoyl,2-(9Z)-octadecenoyl-sn-glycerol 3-phosphate -> 1-hexadecanoyl-sn-glycerol 3-phosphate + Triacylglycerol (18:1(11Z)/18:1(9Z)/18:1(9Z))  (cytoplasm)
   Genes: NEQG_00900-t26_1-p1

63. Phospholipid: diacylglycerol acyltransferase (18:1(9Z))
   1,2-Diacyl-sn-glycerol (1,2-di-(9Z)-octadecenoyl, 18:1(9Z)/18:1(9Z)) + 1-hexadecanoyl,2-(9Z)-octadecenoyl-sn-glycerol 3-phosphate -> 1-hexadecanoyl-sn-glycerol 3-phosphate + Triacylglycerol (18:1(9Z)/18:1(9Z)/18:1(9Z))  (cytoplasm)
   Genes: NEQG_00900-t26_1-p1

64. Phospholipid: diacylglycerol acyltransferase (18:1(9Z))
   1,2-Diacyl-sn-glycerol (1-hexadecanoyl,2-(11Z)-octadecenoyl, 16:0/18:1(11Z)) + 1-hexadecanoyl,2-(9Z)-octadecenoyl-sn-glycerol 3-phosphate -> 1-hexadecanoyl-sn-glycerol 3-phosphate + Triacylglycerol (16:0/18:1(11Z)/18:1(9Z))  (cytoplasm)
   Genes: NEQG_00900-t26_1-p1

65. Phospholipid: diacylglycerol acyltransferase (18:1(9Z))
   1,2-Diacyl-sn-glycerol (1-hexadecanoyl,2-(9Z)-octadecenoyl, 16:0/18:1(9Z)) + 1-hexadecanoyl,2-(9Z)-octadecenoyl-sn-glycerol 3-phosphate -> 1-hexadecanoyl-sn-glycerol 3-phosphate + Triacylglycerol (16:0/18:1(9Z)/18:1(9Z))  (cytoplasm)
   Genes: NEQG_00900-t26_1-p1

66. Phospholipid: diacylglycerol acyltransferase (18:1(9Z))
   1,2-Diacyl-sn-glycerol (1-octadecanoyl,2-(9Z)-octadecenoyl, 18:0/18:1(9Z)) + 1-hexadecanoyl,2-(9Z)-octadecenoyl-sn-glycerol 3-phosphate -> 1-hexadecanoyl-sn-glycerol 3-phosphate + Triacylglycerol (18:0/18:1(9Z)/18:1(9Z))  (cytoplasm)
   Genes: NEQG_00900-t26_1-p1

67. Phospholipid: diacylglycerol acyltransferase (18:1(9Z))
   1,2-Diacyl-sn-glycerol (1,2-di-(11Z)-octadecenoyl, 18:1(11Z)/18:1(11Z)) + 1-hexadecanoyl,2-(9Z)-octadecenoyl-sn-glycerol 3-phosphate -> 1-hexadecanoyl-sn-glycerol 3-phosphate + Triacylglycerol (18:1(11Z)/18:1(11Z)/18:1(9Z))  (cytoplasm)
   Genes: NEQG_00900-t26_1-p1

68. Phospholipid: diacylglycerol acyltransferase (18:1(11Z))
   1,2-Diacyl-sn-glycerol (1-(11Z)-octadecenoyl,2-(9Z)-octadecenoyl, 18:1(11Z)/18:1(9Z)) + 1-hexadecanoyl,2-(11Z)-octadecenoyl-sn-glycerol 3-phosphate -> 1-hexadecanoyl-sn-glycerol 3-phosphate + Triacylglycerol (18:1(11Z)/18:1(9Z)/18:1(11Z))  (cytoplasm)
   Genes: NEQG_00900-t26_1-p1

69. Phospholipid: diacylglycerol acyltransferase (18:1(11Z))
   1,2-Diacyl-sn-glycerol (1,2-di-(9Z)-octadecenoyl, 18:1(9Z)/18:1(9Z)) + 1-hexadecanoyl,2-(11Z)-octadecenoyl-sn-glycerol 3-phosphate -> 1-hexadecanoyl-sn-glycerol 3-phosphate + Triacylglycerol (18:1(9Z)/18:1(9Z)/18:1(11Z))  (cytoplasm)
   Genes: NEQG_00900-t26_1-p1

70. Phospholipid: diacylglycerol acyltransferase (18:1(11Z))
   1,2-Diacyl-sn-glycerol (1-octadecanoyl,2-(9Z)-octadecenoyl, 18:0/18:1(9Z)) + 1-hexadecanoyl,2-(11Z)-octadecenoyl-sn-glycerol 3-phosphate -> 1-hexadecanoyl-sn-glycerol 3-phosphate + Triacylglycerol (18:0/18:1(9Z)/18:1(11Z))  (cytoplasm)
   Genes: NEQG_00900-t26_1-p1

71. Phospholipid: diacylglycerol acyltransferase (18:1(11Z))
   1,2-Diacyl-sn-glycerol (1-hexadecanoyl,2-(11Z)-octadecenoyl, 16:0/18:1(11Z)) + 1-hexadecanoyl,2-(11Z)-octadecenoyl-sn-glycerol 3-phosphate -> 1-hexadecanoyl-sn-glycerol 3-phosphate + Triacylglycerol (16:0/18:1(11Z)/18:1(11Z))  (cytoplasm)
   Genes: NEQG_00900-t26_1-p1

72. Phospholipid: diacylglycerol acyltransferase (18:1(11Z))
   1,2-Diacyl-sn-glycerol (1-(9Z)-octadecenoyl,2-(11Z)-octadecenoyl, 18:1(9Z)/18:1(11Z)) + 1-hexadecanoyl,2-(11Z)-octadecenoyl-sn-glycerol 3-phosphate -> 1-hexadecanoyl-sn-glycerol 3-phosphate + Triacylglycerol (18:1(9Z)/18:1(11Z)/18:1(11Z))  (cytoplasm)
   Genes: NEQG_00900-t26_1-p1

73. Phospholipid: diacylglycerol acyltransferase (18:1(11Z))
   1,2-Diacyl-sn-glycerol (1,2-di-(11Z)-octadecenoyl, 18:1(11Z)/18:1(11Z)) + 1-hexadecanoyl,2-(11Z)-octadecenoyl-sn-glycerol 3-phosphate -> 1-hexadecanoyl-sn-glycerol 3-phosphate + Triacylglycerol (18:1(11Z)/18:1(11Z)/18:1(11Z))  (cytoplasm)
   Genes: NEQG_00900-t26_1-p1

74. Delta5 desaturase (18:2(9Z,12Z)/18:3(5Z,9Z,12Z))
   Diacylglyceryl-N,N,N-trimethylhomoserine (18:2(9Z,12Z)/18:2(9Z,12Z)) + 2 Nicotinamide adenine dinucleotide - reduced + O2 -> Diacylglyceryl-N,N,N-trimethylhomoserine (18:2(9Z,12Z)/18:3(5Z,9Z,12Z)) + 2 H2O + 2 Nicotinamide adenine dinucleotide  (cytoplasm)
   Genes: NEQG_00397-t26_1-p1

75. Glycerol-3-phosphate: acyl-coa acyltransferase (16:0), EC 2.3.1.15
   Glycerol 3-phosphate + Palmitoyl-CoA (n-C16:0CoA) -> 1-hexadecanoyl-sn-glycerol 3-phosphate + Coenzyme A  (cytoplasm)
   Genes: NEQG_00616-t26_1-p1

76. Delta5 desaturase (18:1(9Z)/18:3(5Z,9Z,12Z)) (PE)
   2 Nicotinamide adenine dinucleotide - reduced + O2 + Phosphatidylethanolamine (18:1(9Z)/18:2(9Z,12Z)) -> 2 H2O + 2 Nicotinamide adenine dinucleotide + Phosphatidylethanolamine (18:1(9Z)/18:3(5Z,9Z,12Z))  (cytoplasm)
   Genes: NEQG_00397-t26_1-p1

77. Phosphatidylcholine diacylglycerol acyltransferase
   1 2 Diacylglycerol yeast specific + Phosphatidylcholine yeast specific -> 1 Acyl sn glycerol 3 phosphocholine yeast specific + Triglyceride yeast specific  (cytoplasm)
   Genes: NEQG_00900-t26_1-p1

78. Long-chain acyl-CoA synthetase (18:1(9Z))
   ATP + Coenzyme A + Octadecenoate (18:1(9Z)) -> AMP + (9Z)-octadecenoyl-coa + Diphosphate  (cytoplasm)
   Genes: NEQG_01943-t26_1-p1

79. Glycerol-3-phosphate: acyl-coa acyltransferase (18:1(9Z))
   Glycerol 3-phosphate + (9Z)-octadecenoyl-coa -> 1-octadec-9-enoyl-sn-glycerol 3-phosphate + Coenzyme A  (cytoplasm)
   Genes: NEQG_00616-t26_1-p1

80. 1-octadecanoyl-sn-glycerol 3-phosphate O-acyltransferase ((9Z)-C18:1) (CoA substrate)
   1-octadecanoyl-sn-glycerol 3-phosphate + (9Z)-octadecenoyl-coa -> Coenzyme A + 1-octadecanoyl,2-(9Z)-octadecenoyl-sn-glycerol 3-phosphate  (cytoplasm)
   Genes: NEQG_00363-t26_1-p1

81. Phospholipid: diacylglycerol acyltransferase (18:1(9Z))
   1,2-Diacyl-sn-glycerol (1-hexadecanoyl,2-(11Z)-octadecenoyl, 16:0/18:1(11Z)) + 1-octadecanoyl,2-(9Z)-octadecenoyl-sn-glycerol 3-phosphate -> 1-octadecanoyl-sn-glycerol 3-phosphate + Triacylglycerol (16:0/18:1(11Z)/18:1(9Z))  (cytoplasm)
   Genes: NEQG_00900-t26_1-p1

82. 1-octadecanoyl-sn-glycerol 3-phosphate O-acyltransferase ((9Z)-C18:1) (ACP substrate)
   1-octadecanoyl-sn-glycerol 3-phosphate + Cis-octadec-9-enoyl-[acyl-carrier protein] ((9Z)-n-C18:1) -> Acyl carrier protein + 1-octadecanoyl,2-(9Z)-octadecenoyl-sn-glycerol 3-phosphate  (cytoplasm)
   Genes: NEQG_00363-t26_1-p1

83. Phospholipid: diacylglycerol acyltransferase (18:1(9Z))
   1,2-Diacyl-sn-glycerol (1-(9Z)-octadecenoyl,2-(11Z)-octadecenoyl, 18:1(9Z)/18:1(11Z)) + 1-octadecanoyl,2-(9Z)-octadecenoyl-sn-glycerol 3-phosphate -> 1-octadecanoyl-sn-glycerol 3-phosphate + Triacylglycerol (18:1(9Z)/18:1(11Z)/18:1(9Z))  (cytoplasm)
   Genes: NEQG_00900-t26_1-p1

84. Phospholipid: diacylglycerol acyltransferase (18:1(9Z))
   1,2-Diacyl-sn-glycerol (1,2-di-(9Z)-octadecenoyl, 18:1(9Z)/18:1(9Z)) + 1-octadecanoyl,2-(9Z)-octadecenoyl-sn-glycerol 3-phosphate -> 1-octadecanoyl-sn-glycerol 3-phosphate + Triacylglycerol (18:1(9Z)/18:1(9Z)/18:1(9Z))  (cytoplasm)
   Genes: NEQG_00900-t26_1-p1

85. Phospholipid: diacylglycerol acyltransferase (18:1(9Z))
   1,2-Diacyl-sn-glycerol (1-octadecanoyl,2-(9Z)-octadecenoyl, 18:0/18:1(9Z)) + 1-octadecanoyl,2-(9Z)-octadecenoyl-sn-glycerol 3-phosphate -> 1-octadecanoyl-sn-glycerol 3-phosphate + Triacylglycerol (18:0/18:1(9Z)/18:1(9Z))  (cytoplasm)
   Genes: NEQG_00900-t26_1-p1

86. Phospholipid: diacylglycerol acyltransferase (18:1(9Z))
   1,2-Diacyl-sn-glycerol (1-hexadecanoyl,2-(9Z)-octadecenoyl, 16:0/18:1(9Z)) + 1-octadecanoyl,2-(9Z)-octadecenoyl-sn-glycerol 3-phosphate -> 1-octadecanoyl-sn-glycerol 3-phosphate + Triacylglycerol (16:0/18:1(9Z)/18:1(9Z))  (cytoplasm)
   Genes: NEQG_00900-t26_1-p1

87. Phospholipid: diacylglycerol acyltransferase (18:1(9Z))
   1,2-Diacyl-sn-glycerol (1,2-di-(11Z)-octadecenoyl, 18:1(11Z)/18:1(11Z)) + 1-octadecanoyl,2-(9Z)-octadecenoyl-sn-glycerol 3-phosphate -> 1-octadecanoyl-sn-glycerol 3-phosphate + Triacylglycerol (18:1(11Z)/18:1(11Z)/18:1(9Z))  (cytoplasm)
   Genes: NEQG_00900-t26_1-p1

88. Phospholipid: diacylglycerol acyltransferase (18:1(9Z))
   1,2-Diacyl-sn-glycerol (1-(11Z)-octadecenoyl,2-(9Z)-octadecenoyl, 18:1(11Z)/18:1(9Z)) + 1-octadecanoyl,2-(9Z)-octadecenoyl-sn-glycerol 3-phosphate -> 1-octadecanoyl-sn-glycerol 3-phosphate + Triacylglycerol (18:1(11Z)/18:1(9Z)/18:1(9Z))  (cytoplasm)
   Genes: NEQG_00900-t26_1-p1

89. Delta5 desaturase (18:1(11Z)/18:3(5Z,9Z,12Z)) (PE)
   2 Nicotinamide adenine dinucleotide - reduced + O2 + Phosphatidylethanolamine (18:1(11Z)/18:2(9Z,12Z)) -> 2 H2O + 2 Nicotinamide adenine dinucleotide + Phosphatidylethanolamine (18:1(11Z)/18:3(5Z,9Z,12Z))  (cytoplasm)
   Genes: NEQG_00397-t26_1-p1

90. Triglycerol synthesis
   0.01 1 2 Diacylglycerol yeast specific + 0.02 Decanoyl-CoA (n-C10:0CoA) + 0.06 Dodecanoyl-CoA (n-C12:0CoA) + 0.17 Hexadecenoyl-CoA (n-C16:1CoA) + 0.09 Octadecynoyl CoA n C182CoA + 0.24 Octadecenoyl-CoA (n-C18:1CoA) + 0.27 Palmitoyl-CoA (n-C16:0CoA) + 0.05 Stearoyl-CoA (n-C18:0CoA) + 0.1 Tetradecanoyl-CoA (n-C14:0CoA) -> Coenzyme A + 0.01 Triglyceride yeast specific  (cytoplasm)
   Genes: NEQG_01135-t26_1-p1

91. Delta5 desaturase (16:0/18:3(5Z,9Z,12Z))
   Diacylglyceryl-N,N,N-trimethylhomoserine (16:0/18:2(9Z,12Z)) + 2 Nicotinamide adenine dinucleotide - reduced + O2 -> Diacylglyceryl-N,N,N-trimethylhomoserine (16:0/18:3(5Z,9Z,12Z)) + 2 H2O + 2 Nicotinamide adenine dinucleotide  (cytoplasm)
   Genes: NEQG_00397-t26_1-p1

92. Delta5 desaturase (18:1(11Z)/18:3(5Z,9Z,12Z)) (DGTS)
   Diacylglyceryl-N,N,N-trimethylhomoserine (18:1(11Z)/18:2(9Z,12Z)) + 2 Nicotinamide adenine dinucleotide - reduced + O2 -> Diacylglyceryl-N,N,N-trimethylhomoserine (18:1(11Z)/18:3(5Z,9Z,12Z)) + 2 H2O + 2 Nicotinamide adenine dinucleotide  (cytoplasm)
   Genes: NEQG_00397-t26_1-p1

93. Long-chain acyl-CoA synthetase (18:0)
   ATP + Coenzyme A + Octadecanoate (n-C18:0) -> AMP + Octadecanoyl-coa + Diphosphate  (cytoplasm)
   Genes: NEQG_01943-t26_1-p1

94. Glycerol-3-phosphate: acyl-coa acyltransferase (18:0)
   Glycerol 3-phosphate + Octadecanoyl-coa -> 1-octadecanoyl-sn-glycerol 3-phosphate + Coenzyme A  (cytoplasm)
   Genes: NEQG_00616-t26_1-p1

95. Delta5 desaturase (18:0/18:3(5Z,9Z,12Z))
   2 Nicotinamide adenine dinucleotide - reduced + O2 + Phosphatidylethanolamine (18:0/18:2(9Z,12Z)) -> 2 H2O + 2 Nicotinamide adenine dinucleotide + Phosphatidylethanolamine (18:0/18:3(5Z,9Z,12Z))  (cytoplasm)
   Genes: NEQG_00397-t26_1-p1

Genes: NEQG_02593-t26_1-p1, NEQG_00363-t26_1-p1, NEQG_00397-t26_1-p1, NEQG_01943-t26_1-p1, NEQG_00616-t26_1-p1, NEQG_00900-t26_1-p1, NEQG_01135-t26_1-p1